One subsystem of 2026097.4 (emmamglass/Gardnerella_Pangenome), a genome-scale metabolic model of Bifidobacteriaceae bacterium VN002: 4 reactions and 3 genes.
The model file names no subsystems; reactions are grouped by the subsystem or pathway that their identifiers have in BiGG, VMH, KEGG or MetaCyc, so a group may be only a fragment of its pathway.
Identifiers like gvg:HMPREF0421_21230 are KEGG genes, often of other species, which seem to stand in for this genome's matching genes.

reaction | equation | compartment | EC | gene rule | PMID
Propionyl-Coa Carboxylase | ATP + Propionyl-CoA + H2CO3 -> D-methylmalonyl-CoA + ADP + Phosphate + H+ | cytosol | 6.4.1.3 | gvg:HMPREF0421_21230 or gvh:HMPREF9231_0304 | -
Valine Transaminase | 2-Oxoglutarate + L-Valine <-> L-Glutamate + 3-Methyl-2-oxobutanoate | cytosol | 2.6.1.42, 2.6.1.6 | gva:HMPREF0424_0858 | -
Isoleucine Transaminase | 2-Oxoglutarate + L-Isoleucine <-> 3MOP + L-Glutamate | cytosol | 2.6.1.42 | gva:HMPREF0424_0858 | -
BRANCHED-CHAINAMINOTRANSFERLEU-RXN | L-Leucine + 2-Oxoglutarate <-> 4MOP + L-Glutamate | cytosol | 2.6.1.42, 2.6.1.6, 2.6.1.67 | gva:HMPREF0424_0858 | -

Genes: gvg:HMPREF0421_21230, gvh:HMPREF9231_0304, gva:HMPREF0424_0858

Subsystem: Valine, leucine and isoleucine degradation